Pathway: Carbon metabolism - Streptomyces sp. 71268
KEGG pathway strz01200
Organism: Streptomyces sp. 71268 (Prokaryotes > Bacteria > Actinomycetota > Streptomyces)
Derived from the reference map by orthology, which does not show that the pathway is active here.
Only part of this genome's gene assignments is listed here.
Class: Pathway map

Glycolysis (Embden-Meyerhof pathway), glucose => pyruvate (module M00001, complete in this genome)
(1) alpha-D-Glucose => alpha-D-Glucose 6-phosphate. ATP + alpha-D-Glucose <=> ADP + alpha-D-Glucose 6-phosphate (R01786, EC 2.7.1.2). Catalysed by glucokinase: OYE22_07160.
(2) alpha-D-Glucose 6-phosphate <=> D-Fructose 6-phosphate (R13199, EC 5.3.1.9). Catalysed by glucose-6-phosphate isomerase: pgi (OYE22_27045).
(3) D-Fructose 6-phosphate => D-Fructose 1,6-bisphosphate. ATP + D-Fructose 6-phosphate <=> ADP + D-Fructose 1,6-bisphosphate (R00756, EC 2.7.1.11). Catalysed by ATP-dependent phosphofructokinase / diphosphate-dependent phosphofructokinase: OYE22_01275, OYE22_08665, OYE22_26215.
(4) D-Fructose 1,6-bisphosphate <=> Glycerone phosphate + D-Glyceraldehyde 3-phosphate (R01068, EC 4.1.2.13). Catalysed by fructose-bisphosphate aldolase, class II: fbaA (OYE22_14605), OYE22_19475.
(5) Glycerone phosphate <=> D-Glyceraldehyde 3-phosphate. D-Glyceraldehyde 3-phosphate <=> Glycerone phosphate (R01015, EC 5.3.1.1). Catalysed by triosephosphate isomerase (TIM): tpiA (OYE22_27030).
(6) D-Glyceraldehyde 3-phosphate <=> 3-Phospho-D-glyceroyl phosphate. D-Glyceraldehyde 3-phosphate + Orthophosphate + NAD+ <=> 3-Phospho-D-glyceroyl phosphate + NADH + H+ (R01061, EC 1.2.1.12). Catalysed by glyceraldehyde 3-phosphate dehydrogenase (phosphorylating): gap (OYE22_21055), gap (OYE22_27020).
(7) 3-Phospho-D-glyceroyl phosphate <=> 3-Phospho-D-glycerate. Reaction R01512.
(8) 3-Phospho-D-glycerate <=> 2-Phospho-D-glycerate. 2-Phospho-D-glycerate <=> 3-Phospho-D-glycerate (R01518, EC 5.4.2.11). Catalysed by 2,3-bisphosphoglycerate-dependent phosphoglycerate mutase: OYE22_19145.
(9) 2-Phospho-D-glycerate <=> Phosphoenolpyruvate. 2-Phospho-D-glycerate <=> Phosphoenolpyruvate + H2O (R00658, EC 4.2.1.11). Catalysed by enolase 1/2/3: eno (OYE22_21025), eno (OYE22_21195).
(10) Phosphoenolpyruvate => Pyruvate. ATP + Pyruvate <=> ADP + Phosphoenolpyruvate (R00200, EC 2.7.1.40). Catalysed by pyruvate kinase: pyk (OYE22_08680), pyk (OYE22_26815).

Citrate cycle, second carbon oxidation, 2-oxoglutarate => oxaloacetate (module M00011, complete in this genome)
(1) 2-Oxoglutarate + Enzyme N6-(lipoyl)lysine => [Dihydrolipoyllysine-residue succinyltransferase] S-succinyldihydrolipoyllysine. Reaction R00621 then R03316 or R01700.
(2) [Dihydrolipoyllysine-residue succinyltransferase] S-succinyldihydrolipoyllysine => Succinyl-CoA + Enzyme N6-(dihydrolipoyl)lysine. Reaction R02570.
(3) Enzyme N6-(dihydrolipoyl)lysine => Enzyme N6-(lipoyl)lysine. Enzyme N6-(dihydrolipoyl)lysine + NAD+ <=> Enzyme N6-(lipoyl)lysine + NADH + H+ (R07618, EC 1.8.1.4). Catalysed by dihydrolipoyl dehydrogenase: OYE22_06150, lpdA (OYE22_25920).
* Alternative to steps 1-2: 2-Oxoglutarate <=> Succinyl-CoA. 2 Reduced ferredoxin + Succinyl-CoA + CO2 + 2 H+ <=> 2 Oxidized ferredoxin + 2-Oxoglutarate + CoA (R01197, EC 1.2.7.11, 1.2.7.3). Catalysed by 2-oxoglutarate/2-oxoacid ferredoxin oxidoreductase subunit alpha: OYE22_13265; 2-oxoglutarate/2-oxoacid ferredoxin oxidoreductase subunit beta: OYE22_09235, OYE22_13270.
(4) Succinyl-CoA <=> Succinate. ATP + Succinate + CoA <=> ADP + Orthophosphate + Succinyl-CoA (R00405, EC 6.2.1.5). Catalysed by succinyl-CoA synthetase alpha subunit: sucD (OYE22_20440); succinyl-CoA synthetase beta subunit: sucC (OYE22_20435).
(5) Succinate <=> Fumarate. Quinone + Succinate <=> Hydroquinone + Fumarate (R02164, EC 1.3.5.1). Catalysed by succinate dehydrogenase flavoprotein subunit: OYE22_10715, sdhA (OYE22_20605), OYE22_22925; succinate dehydrogenase iron-sulfur subunit: OYE22_10720, OYE22_20600, OYE22_22920; succinate dehydrogenase cytochrome b subunit: sdhC (OYE22_20615), OYE22_22930; succinate dehydrogenase membrane anchor subunit: OYE22_20610.
(6) Fumarate <=> (S)-Malate. (S)-Malate <=> Fumarate + H2O (R01082, EC 4.2.1.2). Catalysed by fumarate hydratase, class I: OYE22_11035.
(7) (S)-Malate <=> Oxaloacetate. (S)-Malate + NAD+ <=> Oxaloacetate + NADH + H+ (R00342, EC 1.1.1.37). Catalysed by malate dehydrogenase: OYE22_20485.

Pentose phosphate pathway, oxidative phase, glucose-6P => ribulose-5P (module M00006, complete in this genome)
(1) beta-D-Glucose 6-phosphate => D-Glucono-1,5-lactone 6-phosphate. beta-D-Glucose 6-phosphate + NADP+ <=> D-Glucono-1,5-lactone 6-phosphate + NADPH + H+ (R02736, EC 1.1.1.363, 1.1.1.49). Catalysed by glucose-6-phosphate 1-dehydrogenase: zwf (OYE22_27060). Alternatively: beta-D-Glucose 6-phosphate + NAD+ <=> D-Glucono-1,5-lactone 6-phosphate + NADH + H+ (R10907, EC 1.1.1.363). Catalysed by glucose-6-phosphate 1-dehydrogenase: zwf.
(2) D-Glucono-1,5-lactone 6-phosphate => 6-Phospho-D-gluconate. D-Glucono-1,5-lactone 6-phosphate + H2O <=> 6-Phospho-D-gluconate (R02035, EC 3.1.1.31). Catalysed by 6-phosphogluconolactonase: pgl (OYE22_27050).
(3) 6-Phospho-D-gluconate => D-Ribulose 5-phosphate. 6-Phospho-D-gluconate + NADP+ <=> D-Ribulose 5-phosphate + CO2 + NADPH + H+ (R01528, EC 1.1.1.44). Catalysed by 6-phosphogluconate dehydrogenase: gnd (OYE22_16010). Alternatively: 6-Phospho-D-gluconate + NAD+ <=> D-Ribulose 5-phosphate + CO2 + NADH + H+ (R10221, EC 1.1.1.343). Catalysed by 6-phosphogluconate dehydrogenase: gnd.

Glycine cleavage system (module M00621, complete in this genome)
(1) Glycine + Lipoylprotein <=> [Protein]-S8-aminomethyldihydrolipoyllysine + CO2 (R03425, EC 1.4.4.2). Catalysed by glycine cleavage system P protein (glycine dehydrogenase): gcvP (OYE22_02040).
(2) [Protein]-S8-aminomethyldihydrolipoyllysine + Tetrahydrofolate <=> Dihydrolipoylprotein + 5,10-Methylenetetrahydrofolate + Ammonia (R04125, EC 2.1.2.10). Catalysed by glycine cleavage system T protein (aminomethyltransferase): gcvT (OYE22_08330).
(3) Dihydrolipoylprotein => Lipoylprotein. Dihydrolipoylprotein + NAD+ <=> Lipoylprotein + NADH + H+ (R03815, EC 1.8.1.4). Catalysed by dihydrolipoyl dehydrogenase: OYE22_06150, lpdA.
(4) From the substrate of step 2: Glycine + Tetrahydrofolate => Ammonia + 5,10-Methylenetetrahydrofolate. Glycine + Tetrahydrofolate + NAD+ <=> 5,10-Methylenetetrahydrofolate + Ammonia + CO2 + NADH + H+ (R01221, EC 1.4.1.27). Catalysed by glycine cleavage system P protein (glycine dehydrogenase): gcvP; dihydrolipoyl dehydrogenase: OYE22_06150, lpdA; glycine cleavage system T protein (aminomethyltransferase): gcvT; glycine cleavage system H protein: gcvH (OYE22_08335).

Serine biosynthesis, glycerate-3P => serine (module M00020, complete in this genome)
(1) 3-Phospho-D-glycerate => 3-Phosphonooxypyruvate. 3-Phospho-D-glycerate + NAD+ <=> 3-Phosphonooxypyruvate + NADH + H+ (R01513, EC 1.1.1.95). Catalysed by D-3-phosphoglycerate dehydrogenase / 2-oxoglutarate reductase: serA (OYE22_08100).
(2) 3-Phosphonooxypyruvate => O-Phospho-L-serine. O-Phospho-L-serine + 2-Oxoglutarate <=> 3-Phosphonooxypyruvate + L-Glutamate (R04173, EC 2.6.1.52). Catalysed by phosphoserine aminotransferase: serC (OYE22_19825).
(3) O-Phospho-L-serine => L-Serine. O-Phospho-L-serine + H2O <=> L-Serine + Orthophosphate (R00582, EC 3.1.3.3). Catalysed by phosphoserine phosphatase: OYE22_16275, serB (OYE22_27515).

Pentose phosphate pathway, non-oxidative phase, fructose-6P => ribose-5P (module M00007, complete in this genome)
(1) D-Fructose 6-phosphate + D-Glyceraldehyde 3-phosphate <=> D-Erythrose 4-phosphate + D-Xylulose 5-phosphate (R01067, EC 2.2.1.1). Catalysed by transketolase: tkt (OYE22_27070).
(2) D-Erythrose 4-phosphate + D-Fructose 6-phosphate <=> Sedoheptulose 7-phosphate + D-Glyceraldehyde 3-phosphate. Reaction R08575.
(3) Sedoheptulose 7-phosphate + D-Glyceraldehyde 3-phosphate <=> D-Ribose 5-phosphate + D-Xylulose 5-phosphate (R01641, EC 2.2.1.1). Catalysed by transketolase: tkt.
(4) D-Xylulose 5-phosphate <=> D-Ribulose 5-phosphate. D-Ribulose 5-phosphate <=> D-Xylulose 5-phosphate (R01529, EC 5.1.3.1). Catalysed by ribulose-phosphate 3-epimerase: rpe (OYE22_03705).
(5) D-Ribulose 5-phosphate <=> D-Ribose 5-phosphate. Reaction R01056.

Propanoyl-CoA metabolism, propanoyl-CoA => succinyl-CoA (module M00741, complete in this genome)
(1) Propanoyl-CoA => (S)-Methylmalonyl-CoA. ATP + Propanoyl-CoA + HCO3- <=> ADP + Orthophosphate + (S)-Methylmalonyl-CoA (R01859, EC 6.4.1.3). Catalysed by acetyl-CoA/propionyl-CoA/long-chain acyl-CoA carboxylase, biotin carboxylase, biotin carboxyl carrier protein: OYE22_17960, OYE22_20890; propionyl-CoA/long-chain acyl-CoA carboxylase carboxyl transferase subunit: OYE22_20915; acyl-CoA carboxylase epsilon subunit: OYE22_17955, OYE22_20910.
(2) (S)-Methylmalonyl-CoA => (R)-Methylmalonyl-CoA. (R)-Methylmalonyl-CoA <=> (S)-Methylmalonyl-CoA (R02765, EC 5.1.99.1). Catalysed by methylmalonyl-CoA/ethylmalonyl-CoA epimerase: mce (OYE22_08800).
(3) (R)-Methylmalonyl-CoA <=> Succinyl-CoA (R00833, EC 5.4.99.2). Catalysed by methylmalonyl-CoA mutase: mutA (OYE22_32320), scpA (OYE22_32325).

Cysteine biosynthesis, serine => cysteine (module M00021, complete in this genome)
(1) L-Serine => O-Acetyl-L-serine. L-Serine + Acetyl-CoA <=> O-Acetyl-L-serine + CoA (R00586, EC 2.3.1.30). Catalysed by serine O-acetyltransferase: OYE22_24715.
(2) O-Acetyl-L-serine + Hydrogen sulfide => L-Cysteine. O-Acetyl-L-serine + Hydrogen sulfide <=> L-Cysteine + Acetate (R00897, EC 2.5.1.47). Catalysed by cysteine synthase: OYE22_02585.

Citrate cycle, first carbon oxidation, oxaloacetate => 2-oxoglutarate (module M00010, complete in this genome)
(1) Oxaloacetate + Acetyl-CoA <=> Citrate. Citrate + CoA <=> Acetyl-CoA + H2O + Oxaloacetate (R00351, EC 2.3.3.1). Catalysed by citrate synthase: OYE22_06955, OYE22_20050, OYE22_22725.
(2) Citrate => Isocitrate. Citrate <=> cis-Aconitate + H2O (R01325, EC 4.2.1.3). Catalysed by aconitate hydratase A / 2-methylisocitrate dehydratase: OYE22_06365. Then: Isocitrate <=> cis-Aconitate + H2O (R01900, EC 4.2.1.3). Catalysed by aconitate hydratase A / 2-methylisocitrate dehydratase: OYE22_06365. Alternatively: Citrate <=> Isocitrate (R01324, EC 4.2.1.3). Catalysed by aconitate hydratase A / 2-methylisocitrate dehydratase: OYE22_06365.
(3) Isocitrate => 2-Oxoglutarate. Reaction R01899 then R00268 or R00267 or R00709.

Phosphate acetyltransferase-acetate kinase pathway, acetyl-CoA => acetate (module M00579, complete in this genome)
(1) Acetyl-CoA <=> Acetyl phosphate. Acetyl-CoA + Orthophosphate <=> CoA + Acetyl phosphate (R00230, EC 2.3.1.8). Catalysed by phosphate acetyltransferase: pta (OYE22_08670).
(2) Acetyl phosphate <=> Acetate. ATP + Acetate <=> ADP + Acetyl phosphate (R00315, EC 2.7.2.1). Catalysed by acetate kinase: OYE22_08675.

Reductive citrate cycle (Arnon-Buchanan cycle) (module M00173, partly present)
(1) Acetyl-CoA <=> Pyruvate. 2 Reduced ferredoxin + Acetyl-CoA + CO2 + 2 H+ <=> 2 Oxidized ferredoxin + Pyruvate + CoA (R01196, EC 1.2.7.11). Catalysed by 2-oxoglutarate/2-oxoacid ferredoxin oxidoreductase subunit alpha: OYE22_13265; 2-oxoglutarate/2-oxoacid ferredoxin oxidoreductase subunit beta: OYE22_09235, OYE22_13270.
(2) Pyruvate => Phosphoenolpyruvate. ATP + Pyruvate + Orthophosphate <=> AMP + Phosphoenolpyruvate + Diphosphate (R00206, EC 2.7.9.1). Catalysed by pyruvate, orthophosphate dikinase: ppdK (OYE22_24315).
(3) Phosphoenolpyruvate => Oxaloacetate. Orthophosphate + Oxaloacetate <=> H2O + Phosphoenolpyruvate + CO2 (R00345, EC 4.1.1.31). Catalysed by phosphoenolpyruvate carboxylase: ppc (OYE22_11690).
(4) Oxaloacetate <=> (S)-Malate. Reaction R00342 (OYE22_20485), as in step 7 of module M00011.
(5) (S)-Malate <=> Fumarate. Reaction R01082 (OYE22_11035), as in step 6 of module M00011.
(6) Fumarate <=> Succinate. Reaction R02164 (OYE22_10715, sdhA, OYE22_22925, OYE22_10720, OYE22_20600, OYE22_22920, sdhC, OYE22_22930, OYE22_20610), as in step 5 of module M00011.
(7) Succinate <=> Succinyl-CoA. Reaction R00405 (sucD, sucC), as in step 4 of module M00011.
(8) Succinyl-CoA <=> 2-Oxoglutarate. Reaction R01197 (OYE22_13265, OYE22_09235, OYE22_13270), as in the alternative to steps 1-2 of module M00011.
(9) 2-Oxoglutarate <=> Isocitrate. Reaction R00267.
(10) Isocitrate => cis-Aconitate. Reaction R01900 (OYE22_06365), as in step 2 of module M00010.
(11) cis-Aconitate => Citrate. Reaction R01325 (OYE22_06365), as in step 2 of module M00010.
(12) Citrate => (3S)-Citryl-CoA. Reaction R01322.
(13) (3S)-Citryl-CoA => Oxaloacetate + Acetyl-CoA. Reaction R00354.

Reductive pentose phosphate cycle (Calvin cycle) (module M00165, partly present)
(1) CO2 + D-Ribulose 1,5-bisphosphate => 3-Phospho-D-glycerate. Reaction R00024.
(2) 3-Phospho-D-glycerate <=> 3-Phospho-D-glyceroyl phosphate. Reaction R01512.
(3) 3-Phospho-D-glyceroyl phosphate <=> D-Glyceraldehyde 3-phosphate. Reaction R01061 (gap), as in step 6 of module M00001.
(4) D-Glyceraldehyde 3-phosphate <=> Glycerone phosphate. Reaction R01015 (tpiA), as in step 5 of module M00001.
(5) D-Glyceraldehyde 3-phosphate + Glycerone phosphate <=> D-Fructose 1,6-bisphosphate. Reaction R01068 (fbaA, OYE22_19475), as in step 4 of module M00001.
(6) D-Fructose 1,6-bisphosphate => D-Fructose 6-phosphate. D-Fructose 1,6-bisphosphate + H2O <=> D-Fructose 6-phosphate + Orthophosphate (R00762, EC 3.1.3.11). Catalysed by fructose-1,6-bisphosphatase II: glpX (OYE22_11020).
(7) D-Fructose 6-phosphate + D-Glyceraldehyde 3-phosphate <=> D-Erythrose 4-phosphate + D-Xylulose 5-phosphate. Reaction R01067 (tkt), as in step 1 of module M00007.
(8) D-Erythrose 4-phosphate + Glycerone phosphate => Sedoheptulose 1,7-bisphosphate. Sedoheptulose 1,7-bisphosphate <=> Glycerone phosphate + D-Erythrose 4-phosphate (R01829, EC 4.1.2.13). Catalysed by fructose-bisphosphate aldolase, class II: fbaA, OYE22_19475.
(9) From the product of step 7: D-Erythrose 4-phosphate + D-Fructose 6-phosphate <=> Sedoheptulose 7-phosphate + D-Glyceraldehyde 3-phosphate. Reaction R08575.
(10) From the product of step 8: Sedoheptulose 1,7-bisphosphate => Sedoheptulose 7-phosphate. Reaction R01845.
(11) Sedoheptulose 7-phosphate + D-Glyceraldehyde 3-phosphate <=> D-Ribose 5-phosphate + D-Xylulose 5-phosphate. Reaction R01641 (tkt), as in step 3 of module M00007.
(12) D-Ribose 5-phosphate <=> D-Ribulose 5-phosphate. Reaction R01056.
(13) From the product of step 11: D-Xylulose 5-phosphate <=> D-Ribulose 5-phosphate. Reaction R01529 (rpe), as in step 4 of module M00007.
(14) D-Ribulose 5-phosphate => D-Ribulose 1,5-bisphosphate. Reaction R01523.

Further reactions
* Acetyl-CoA => Malonyl-CoA. ATP + Acetyl-CoA + HCO3- <=> ADP + Orthophosphate + Malonyl-CoA (R00742, EC 6.4.1.2). Catalysed by acetyl-CoA/propionyl-CoA/long-chain acyl-CoA carboxylase, biotin carboxylase, biotin carboxyl carrier protein: OYE22_17960, OYE22_20890.
* 3-Hydroxypropionyl-CoA => Propenoyl-CoA. 3-Hydroxypropionyl-CoA <=> Propenoyl-CoA + H2O (R03045, EC 4.2.1.17). Catalysed by 3-hydroxyacyl-CoA dehydrogenase / enoyl-CoA hydratase / 3-hydroxybutyryl-CoA epimerase: OYE22_29300.
* Crotonoyl-CoA <=> (S)-3-Hydroxybutanoyl-CoA. (S)-3-Hydroxybutanoyl-CoA <=> Crotonoyl-CoA + H2O (R03026, EC 4.2.1.17). Catalysed by 3-hydroxyacyl-CoA dehydrogenase / enoyl-CoA hydratase / 3-hydroxybutyryl-CoA epimerase: OYE22_29300.
* (S)-3-Hydroxybutanoyl-CoA <=> Acetoacetyl-CoA. (S)-3-Hydroxybutanoyl-CoA + NAD+ <=> Acetoacetyl-CoA + NADH + H+ (R01975, EC 1.1.1.35). Catalysed by 3-hydroxyacyl-CoA dehydrogenase / enoyl-CoA hydratase / 3-hydroxybutyryl-CoA epimerase: OYE22_29300.
* Acetoacetyl-CoA <=> Acetyl-CoA. 2 Acetyl-CoA <=> CoA + Acetoacetyl-CoA (R00238, EC 2.3.1.9). Catalysed by acetyl-CoA C-acetyltransferase: OYE22_08795, OYE22_21180, OYE22_25150, OYE22_29295.
* (2S)-Ethylmalonyl-CoA <=> (2R)-Ethylmalonyl-CoA (R09979, EC 5.1.99.1). Catalysed by methylmalonyl-CoA/ethylmalonyl-CoA epimerase: mce.
* (2R)-Ethylmalonyl-CoA <=> (2S)-Methylsuccinyl-CoA (R09292, EC 5.4.99.63). Catalysed by ethylmalonyl-CoA mutase: OYE22_05255.
* Glycine => L-Serine. 5,10-Methylenetetrahydrofolate + Glycine + H2O <=> Tetrahydrofolate + L-Serine (R00945, EC 2.1.2.1). Catalysed by glycine hydroxymethyltransferase: OYE22_08340, OYE22_08970.
* 5,10-Methylenetetrahydromethanopterin => 5-Methyl-5,6,7,8-tetrahydromethanopterin. 5,10-Methylenetetrahydromethanopterin + Reduced coenzyme F420 <=> 5-Methyl-5,6,7,8-tetrahydromethanopterin + Coenzyme F420 (R04464, EC 1.5.98.2). Catalysed by 5,10-methylenetetrahydromethanopterin reductase: OYE22_03725.
* Acetate => Acetyl-CoA. ATP + Acetate + CoA <=> AMP + Diphosphate + Acetyl-CoA (R00235, EC 6.2.1.1). Catalysed by acetyl-CoA synthetase: OYE22_05705, acs (OYE22_17585).
* 5,10-Methylenetetrahydrofolate => 5-Methyltetrahydrofolate. 5-Methyltetrahydrofolate + NAD+ <=> 5,10-Methylenetetrahydrofolate + NADH + H+ (R07168, EC 1.5.1.54). Catalysed by methylenetetrahydrofolate reductase (NADH): metF (OYE22_26285).
* Propanoyl-CoA => Propenoyl-CoA. Propanoyl-CoA + Oxygen <=> Propenoyl-CoA + Hydrogen peroxide (R12356, EC 1.3.3.6). Catalysed by acyl-CoA oxidase: OYE22_09315.
* 3-Oxopropanoate => Acetyl-CoA. 3-Oxopropanoate + CoA + NAD+ <=> Acetyl-CoA + CO2 + NADH + H+ (R00705, EC 1.2.1.18, 1.2.1.27). Catalysed by malonate-semialdehyde dehydrogenase (acetylating) / methylmalonate-semialdehyde dehydrogenase: OYE22_22785, OYE22_31175.
* 3-Oxopropanoate => Acetyl-CoA. 3-Oxopropanoate + CoA + NADP+ <=> Acetyl-CoA + CO2 + NADPH + H+ (R00706, EC 1.2.1.18). Catalysed by malonate-semialdehyde dehydrogenase (acetylating) / methylmalonate-semialdehyde dehydrogenase: OYE22_22785, OYE22_31175.
* 2-Dehydro-3-deoxy-6-phospho-D-gluconate <=> D-Glyceraldehyde 3-phosphate + Pyruvate (R05605, EC 4.1.2.14). Catalysed by 2-dehydro-3-deoxyphosphogluconate aldolase / (4S)-4-hydroxy-2-oxoglutarate aldolase: eda (OYE22_05570), eda (OYE22_25295).
* (Z)-But-2-ene-1,2,3-tricarboxylate <=> (2S,3R)-3-Hydroxybutane-1,2,3-tricarboxylate. (2S,3R)-3-Hydroxybutane-1,2,3-tricarboxylate <=> (Z)-But-2-ene-1,2,3-tricarboxylate + H2O (R04425, EC 4.2.1.99). Catalysed by aconitate hydratase A / 2-methylisocitrate dehydratase: OYE22_06365.
* (S)-Malate <=> Acetyl-CoA + Glyoxylate. (S)-Malate + CoA <=> Acetyl-CoA + H2O + Glyoxylate (R00472, EC 2.3.3.9). Catalysed by malate synthase: aceB (OYE22_05635).
* Pyruvate => Acetyl-CoA. Pyruvate + CoA + NAD+ <=> Acetyl-CoA + CO2 + NADH + H+ (R00209, EC 1.2.1.104). Catalysed by pyruvate dehydrogenase E1 component: aceE (OYE22_24895), aceE (OYE22_25890); dihydrolipoyl dehydrogenase: OYE22_06150, lpdA; pyruvate dehydrogenase E2 component (dihydrolipoyllysine-residue acetyltransferase): sucB (OYE22_25915).
* Butanoyl-CoA => Crotonoyl-CoA. Butanoyl-CoA + FAD <=> FADH2 + Crotonoyl-CoA (R01175, EC 1.3.3.6). Catalysed by acyl-CoA oxidase: OYE22_09315.
* Crotonoyl-CoA => Butanoyl-CoA. Butanoyl-CoA + NADP+ <=> Crotonoyl-CoA + NADPH + H+ (R09738, EC 1.3.1.86). Catalysed by crotonyl-CoA reductase: ccrA (OYE22_05250).
* (S)-3-Hydroxybutanoyl-CoA <=> Acetoacetyl-CoA. (S)-3-Hydroxybutanoyl-CoA + NADP+ <=> Acetoacetyl-CoA + NADPH + H+ (R01976, EC 1.1.1.157). Catalysed by 3-hydroxybutyryl-CoA dehydrogenase: OYE22_02895, OYE22_04410, OYE22_05240, OYE22_08865, OYE22_15735.
* 2-Oxoglutarate => Succinyl-CoA. 2-Oxoglutarate + CoA + NAD+ <=> Succinyl-CoA + CO2 + NADH + H+ (R08549, EC 1.2.1.105). Catalysed by dihydrolipoyl dehydrogenase: OYE22_06150, lpdA.
* alpha-D-Glucose 6-phosphate <=> beta-D-Fructose 6-phosphate (R02740, EC 5.3.1.9). Catalysed by glucose-6-phosphate isomerase: pgi.
* L-Serine => Ammonia + Pyruvate. L-Serine <=> Pyruvate + Ammonia (R00220, EC 4.3.1.17, 4.3.1.19). Catalysed by L-serine dehydratase: OYE22_08345; threonine dehydratase: ilvA (OYE22_11485), OYE22_24260.
* D-Gluconic acid => 6-Phospho-D-gluconate. ATP + D-Gluconic acid <=> ADP + 6-Phospho-D-gluconate (R01737, EC 2.7.1.12). Catalysed by gluconokinase: OYE22_20660.
* Formaldehyde => Formate. S-(Hydroxymethyl)glutathione + NAD+ <=> S-Formylglutathione + NADH + H+ (R06983, EC 1.1.1.284). Catalysed by S-(hydroxymethyl)glutathione dehydrogenase / alcohol dehydrogenase: OYE22_05050.

Modules complete in this genome
* Serine biosynthesis, glycerate-3P => serine (M00020)
* Cysteine biosynthesis, serine => cysteine (M00021)
* Citrate cycle, first carbon oxidation, oxaloacetate => 2-oxoglutarate (M00010)
* Citrate cycle, second carbon oxidation, 2-oxoglutarate => oxaloacetate (M00011)
* Glycolysis, core module involving three-carbon compounds (M00002)
* Pentose phosphate pathway, oxidative phase, glucose-6P => ribulose-5P (M00006)
* Glycolysis (Embden-Meyerhof pathway), glucose => pyruvate (M00001)
* Pentose phosphate pathway, non-oxidative phase, fructose-6P => ribose-5P (M00007)
* Propanoyl-CoA metabolism, propanoyl-CoA => succinyl-CoA (M00741)
* Glycine cleavage system (M00621)
* Phosphate acetyltransferase-acetate kinase pathway, acetyl-CoA => acetate (M00579)
* CAM (Crassulacean acid metabolism), dark (M00168)
* Pyruvate oxidation, pyruvate => acetyl-CoA (M00307)
